A KEGG organism pathway
Organism: Vitreoscilla stercoraria (Prokaryotes > Bacteria > Betaproteobacteria > Vitreoscilla) (part 1 of 2)
Derived from the reference map by orthology, which does not show that the pathway is active here.

Reaction sequence 1:
1. L-Glutamate <=> L-Glutamyl-tRNA(Glu). tRNA(Glu) + L-Glutamate + ATP <=> L-Glutamyl-tRNA(Glu) + Diphosphate + AMP (R05578, EC 6.1.1.17). Catalysed by glutamyl-tRNA synthetase: gltX (LVJ81_03550).
2. L-Glutamyl-tRNA(Glu) <=> (S)-4-Amino-5-oxopentanoate. L-Glutamyl-tRNA(Glu) + NADPH + H+ <=> (S)-4-Amino-5-oxopentanoate + tRNA(Glu) + NADP+ (R04109, EC 1.2.1.70). Catalysed by glutamyl-tRNA reductase: hemA (LVJ81_09135).
3. (S)-4-Amino-5-oxopentanoate <=> 5-Aminolevulinate. 5-Aminolevulinate <=> (S)-4-Amino-5-oxopentanoate (R02272, EC 5.4.3.8). Catalysed by glutamate-1-semialdehyde 2,1-aminomutase: hemL (LVJ81_12435).
4. 5-Aminolevulinate <=> Porphobilinogen. 2 5-Aminolevulinate <=> Porphobilinogen + 2 H2O (R00036, EC 4.2.1.24). Catalysed by porphobilinogen synthase: hemB (LVJ81_05405).
5. Porphobilinogen <=> Hydroxymethylbilane. 4 Porphobilinogen + H2O <=> Hydroxymethylbilane + 4 Ammonia (R00084, EC 2.5.1.61). Catalysed by hydroxymethylbilane synthase: hemC (LVJ81_04215).
6. Hydroxymethylbilane <=> Uroporphyrinogen III. Hydroxymethylbilane <=> Uroporphyrinogen III + H2O (R03165, EC 4.2.1.75). Catalysed by uroporphyrinogen-III synthase: LVJ81_04220.
7. Uroporphyrinogen III <=> Coproporphyrinogen III. Uroporphyrinogen III <=> Coproporphyrinogen III + 4 CO2 (R03197, EC 4.1.1.37). Catalysed by uroporphyrinogen decarboxylase: hemE (LVJ81_09995).
8. Coproporphyrinogen III <=> Protoporphyrinogen IX. Coproporphyrinogen III + Oxygen <=> Protoporphyrinogen IX + 2 CO2 + 2 H2O (R03220, EC 1.3.3.3). Catalysed by coproporphyrinogen III oxidase: hemF (LVJ81_07565). Alternatively: Coproporphyrinogen III + 2 S-Adenosyl-L-methionine <=> Protoporphyrinogen IX + 2 CO2 + 2 L-Methionine + 2 5'-Deoxyadenosine (R06895, EC 1.3.98.3). Catalysed by oxygen-independent coproporphyrinogen III oxidase: hemN (LVJ81_09930).
9. Protoporphyrinogen IX => Protoporphyrin. Protoporphyrinogen IX + 3 Quinone <=> Protoporphyrin + 3 Hydroquinone (R09489, EC 1.3.5.3). Catalysed by menaquinone-dependent protoporphyrinogen oxidase: hemG (LVJ81_05820). Alternatively: Protoporphyrinogen IX + 3 Acceptor <=> Protoporphyrin + 3 Reduced acceptor (R12605, EC 1.3.99.-). Catalysed by protoporphyrinogen IX oxidase: LVJ81_12445.
10. Protoporphyrin <=> Heme. Protoporphyrin + Fe2+ <=> Heme + 2 H+ (R00310, EC 4.98.1.1). Catalysed by protoporphyrin/coproporphyrin ferrochelatase: hemH (LVJ81_00300).

Reaction sequence 2:
1. Chorismate <=> 4-Hydroxybenzoate. 4-Hydroxybenzoate + Pyruvate <=> Chorismate (R01302, EC 4.1.3.40). Catalysed by chorismate lyase: LVJ81_06310.
2. 4-Hydroxybenzoate + all-trans-Polyprenyl diphosphate <=> 4-Hydroxy-3-polyprenylbenzoate. all-trans-Polyprenyl diphosphate + 4-Hydroxybenzoate <=> 4-Hydroxy-3-polyprenylbenzoate + Diphosphate (R05000, EC 2.5.1.39). Catalysed by 4-hydroxybenzoate polyprenyltransferase: ubiA (LVJ81_06315).
3. 4-Hydroxy-3-polyprenylbenzoate <=> 2-Polyprenylphenol. 2-Polyprenylphenol + CO2 <=> 4-Hydroxy-3-polyprenylbenzoate (R04985, EC 4.1.1.98). Catalysed by 4-hydroxy-3-polyprenylbenzoate decarboxylase: ubiD (LVJ81_10310); flavin prenyltransferase: LVJ81_08170.
4. 2-Polyprenylphenol <=> 2-Polyprenyl-6-hydroxyphenol. 2-Polyprenylphenol + NADPH + H+ + Oxygen <=> 2-Polyprenyl-6-hydroxyphenol + NADP+ + H2O (R08768, EC 1.14.13.240). Catalysed by 2-polyprenylphenol 6-hydroxylase: LVJ81_03145.
5. 2-Polyprenyl-6-hydroxyphenol <=> 2-Polyprenyl-6-methoxyphenol. 2-Polyprenyl-6-hydroxyphenol + S-Adenosyl-L-methionine <=> 2-Polyprenyl-6-methoxyphenol + S-Adenosyl-L-homocysteine (R08769, EC 2.1.1.222). Catalysed by 2-polyprenyl-6-hydroxyphenyl methylase / 3-demethylubiquinone-9 3-methyltransferase: ubiG (LVJ81_10115).
6. 2-Polyprenyl-6-methoxyphenol <=> 2-Methoxy-6-all-trans-polyprenyl-1,4-benzoquinol. 2-Polyprenyl-6-methoxyphenol + Oxygen <=> 2-Methoxy-6-all-trans-polyprenyl-1,4-benzoquinol + H2O (R12658, EC 1.14.13.-). Catalysed by 2-octaprenyl-6-methoxyphenol hydroxylase: LVJ81_03150.
7. 2-Methoxy-6-all-trans-polyprenyl-1,4-benzoquinol <=> 5-Methoxy-2-methyl-3-(all-trans-polyprenyl)benzene-1,4-diol. S-Adenosyl-L-methionine + 2-Methoxy-6-all-trans-polyprenyl-1,4-benzoquinol <=> S-Adenosyl-L-homocysteine + 5-Methoxy-2-methyl-3-(all-trans-polyprenyl)benzene-1,4-diol (R09737, EC 2.1.1.201). Catalysed by demethylmenaquinone methyltransferase / 2-methoxy-6-polyprenyl-1,4-benzoquinol methylase: ubiE (LVJ81_05305).
8. 5-Methoxy-2-methyl-3-(all-trans-polyprenyl)benzene-1,4-diol <=> 3-Demethylubiquinol. 5-Methoxy-2-methyl-3-(all-trans-polyprenyl)benzene-1,4-diol + Reduced acceptor + Oxygen <=> 3-Demethylubiquinol + Acceptor + H2O (R12067, EC 1.14.99.60). Catalysed by 3-demethoxyubiquinol 3-hydroxylase: coq7 (LVJ81_08755).
9. 3-Demethylubiquinol <=> Ubiquinol. S-Adenosyl-L-methionine + 3-Demethylubiquinol <=> S-Adenosyl-L-homocysteine + Ubiquinol (R12657, EC 2.1.1.64). Catalysed by 2-polyprenyl-6-hydroxyphenyl methylase / 3-demethylubiquinone-9 3-methyltransferase: ubiG.

Reaction sequence 3:
1. L-Glutamyl-tRNA(Glu) <=> (S)-4-Amino-5-oxopentanoate. Reaction R04109 (hemA), as in step 2 of reaction sequence 1.
2. (S)-4-Amino-5-oxopentanoate <=> 5-Aminolevulinate. Reaction R02272 (hemL), as in step 3 of reaction sequence 1.
3. 5-Aminolevulinate <=> Porphobilinogen. Reaction R00036 (hemB), as in step 4 of reaction sequence 1.
4. Porphobilinogen <=> Hydroxymethylbilane. Reaction R00084 (hemC), as in step 5 of reaction sequence 1.
5. Hydroxymethylbilane <=> Uroporphyrinogen III. Reaction R03165 (LVJ81_04220), as in step 6 of reaction sequence 1.
6. Uroporphyrinogen III <=> Precorrin 2. 2 S-Adenosyl-L-methionine + Uroporphyrinogen III <=> 2 S-Adenosyl-L-homocysteine + Precorrin 2 (R03194, EC 2.1.1.107). Catalysed by uroporphyrin-III C-methyltransferase / precorrin-2 dehydrogenase / sirohydrochlorin ferrochelatase: cysG (LVJ81_00895); uroporphyrin-III C-methyltransferase: LVJ81_04225.
7. Precorrin 2 <=> Sirohydrochlorin. Precorrin 2 + NAD+ <=> Sirohydrochlorin + NADH + H+ (R03947, EC 1.3.1.76). Catalysed by uroporphyrin-III C-methyltransferase / precorrin-2 dehydrogenase / sirohydrochlorin ferrochelatase: cysG.
8. Sirohydrochlorin <=> Siroheme. Siroheme + 2 H+ <=> Fe2+ + Sirohydrochlorin (R02864, EC 4.99.1.4). Catalysed by uroporphyrin-III C-methyltransferase / precorrin-2 dehydrogenase / sirohydrochlorin ferrochelatase: cysG.

Reaction sequence 4:
1. Phosphoenolpyruvate + D-Erythrose 4-phosphate <=> 2-Dehydro-3-deoxy-D-arabino-heptonate 7-phosphate. Phosphoenolpyruvate + D-Erythrose 4-phosphate + H2O <=> 2-Dehydro-3-deoxy-D-arabino-heptonate 7-phosphate + Orthophosphate (R01826, EC 2.5.1.54). Catalysed by 3-deoxy-7-phosphoheptulonate synthase: aroG (LVJ81_12840).
2. 2-Dehydro-3-deoxy-D-arabino-heptonate 7-phosphate <=> 3-Dehydroquinate. 2-Dehydro-3-deoxy-D-arabino-heptonate 7-phosphate <=> 3-Dehydroquinate + Orthophosphate (R03083, EC 4.2.3.4). Catalysed by 3-dehydroquinate synthase: aroB (LVJ81_02680).
3. 3-Dehydroquinate <=> 3-Dehydroshikimate. 3-Dehydroquinate <=> 3-Dehydroshikimate + H2O (R03084, EC 4.2.1.10). Catalysed by 3-dehydroquinate dehydratase II: aroQ (LVJ81_05290).
4. 3-Dehydroshikimate <=> Shikimate. Shikimate + NADP+ <=> 3-Dehydroshikimate + NADPH + H+ (R02413, EC 1.1.1.25). Catalysed by shikimate dehydrogenase: aroE (LVJ81_07865).
5. Shikimate <=> Shikimate 3-phosphate. ATP + Shikimate <=> ADP + Shikimate 3-phosphate (R02412, EC 2.7.1.71). Catalysed by shikimate kinase: aroK (LVJ81_02685).
6. Shikimate 3-phosphate <=> 5-O-(1-Carboxyvinyl)-3-phosphoshikimate. Phosphoenolpyruvate + Shikimate 3-phosphate <=> Orthophosphate + 5-O-(1-Carboxyvinyl)-3-phosphoshikimate (R03460, EC 2.5.1.19). Catalysed by 3-phosphoshikimate 1-carboxyvinyltransferase: aroA (LVJ81_02005).
7. 5-O-(1-Carboxyvinyl)-3-phosphoshikimate <=> Chorismate. 5-O-(1-Carboxyvinyl)-3-phosphoshikimate <=> Chorismate + Orthophosphate (R01714, EC 4.2.3.5). Catalysed by chorismate synthase: aroC (LVJ81_08020).

Reaction sequence 5:
1. Chorismate <=> Anthranilate. Chorismate + Ammonia <=> Anthranilate + Pyruvate + H2O (R00985, EC 4.1.3.27). Catalysed by anthranilate synthase component I: trpE (LVJ81_08030); anthranilate synthase component II: LVJ81_08895. Alternatively: Chorismate + L-Glutamine <=> Anthranilate + Pyruvate + L-Glutamate (R00986, EC 4.1.3.27). Catalysed by anthranilate synthase component I: trpE; anthranilate synthase component II: LVJ81_08895.
2. Anthranilate <=> N-(5-Phospho-D-ribosyl)anthranilate. N-(5-Phospho-D-ribosyl)anthranilate + Diphosphate <=> Anthranilate + 5-Phospho-alpha-D-ribose 1-diphosphate (R01073, EC 2.4.2.18). Catalysed by anthranilate phosphoribosyltransferase: trpD (LVJ81_08900).
3. N-(5-Phospho-D-ribosyl)anthranilate <=> 1-(2-Carboxyphenylamino)-1-deoxy-D-ribulose 5-phosphate (R03509, EC 5.3.1.24). Catalysed by phosphoribosylanthranilate isomerase: LVJ81_10105.
4. 1-(2-Carboxyphenylamino)-1-deoxy-D-ribulose 5-phosphate <=> Indoleglycerol phosphate. 1-(2-Carboxyphenylamino)-1-deoxy-D-ribulose 5-phosphate <=> Indoleglycerol phosphate + CO2 + H2O (R03508, EC 4.1.1.48). Catalysed by indole-3-glycerol phosphate synthase: trpC (LVJ81_01660).
5. Indoleglycerol phosphate <=> L-Tryptophan. L-Serine + Indoleglycerol phosphate <=> L-Tryptophan + D-Glyceraldehyde 3-phosphate + H2O (R02722, EC 4.2.1.20). Catalysed by tryptophan synthase alpha chain: trpA (LVJ81_10095); tryptophan synthase beta chain: trpB (LVJ81_07270), trpB (LVJ81_10100).

Reaction sequence 6:
1. Acetyl-CoA + Oxaloacetate <=> Citrate. Citrate + CoA <=> Acetyl-CoA + H2O + Oxaloacetate (R00351, EC 2.3.3.1, 2.3.3.5). Catalysed by citrate synthase: gltA (LVJ81_01315); 2-methylcitrate synthase: prpC (LVJ81_01485).
2. Citrate <=> cis-Aconitate. Citrate <=> cis-Aconitate + H2O (R01325, EC 4.2.1.3). Catalysed by aconitate hydratase 2 / 2-methylisocitrate dehydratase: acnB (LVJ81_04445).
3. cis-Aconitate <=> Isocitrate. Isocitrate <=> cis-Aconitate + H2O (R01900, EC 4.2.1.3). Catalysed by aconitate hydratase 2 / 2-methylisocitrate dehydratase: acnB.
4. Isocitrate <=> Glyoxylate. Isocitrate <=> Succinate + Glyoxylate (R00479, EC 4.1.3.1). Catalysed by isocitrate/methylisocitrate lyase: aceA (LVJ81_01440).
5. Acetyl-CoA + Glyoxylate <=> (S)-Malate. (S)-Malate + CoA <=> Acetyl-CoA + H2O + Glyoxylate (R00472, EC 2.3.3.9). Catalysed by malate synthase: LVJ81_04250.
6. (S)-Malate <=> Oxaloacetate. (S)-Malate + NAD+ <=> Oxaloacetate + NADH + H+ (R00342, EC 1.1.1.37). Catalysed by malate dehydrogenase: LVJ81_01280.

Reaction sequence 7:
1. L-Aspartate <=> 4-Phospho-L-aspartate. ATP + L-Aspartate <=> ADP + 4-Phospho-L-aspartate (R00480, EC 2.7.2.4). Catalysed by aspartate kinase: LVJ81_07160.
2. 4-Phospho-L-aspartate <=> L-Aspartate 4-semialdehyde. L-Aspartate 4-semialdehyde + Orthophosphate + NADP+ <=> 4-Phospho-L-aspartate + NADPH + H+ (R02291, EC 1.2.1.11). Catalysed by aspartate-semialdehyde dehydrogenase: asd (LVJ81_02875).
3. L-Aspartate 4-semialdehyde <=> L-Homoserine. L-Homoserine + NAD+ <=> L-Aspartate 4-semialdehyde + NADH + H+ (R01773, EC 1.1.1.3). Catalysed by homoserine dehydrogenase: LVJ81_03810. Alternatively: L-Homoserine + NADP+ <=> L-Aspartate 4-semialdehyde + NADPH + H+ (R01775, EC 1.1.1.3). Catalysed by homoserine dehydrogenase: LVJ81_03810.
4. L-Homoserine <=> O-Phospho-L-homoserine. ATP + L-Homoserine <=> ADP + O-Phospho-L-homoserine (R01771, EC 2.7.1.39). Catalysed by homoserine kinase type II: thrB (LVJ81_03830).
5. O-Phospho-L-homoserine <=> L-Threonine. O-Phospho-L-homoserine + H2O <=> L-Threonine + Orthophosphate (R01466, EC 4.2.3.1). Catalysed by threonine synthase: thrC (LVJ81_08080).

Reaction sequence 8:
1. 3-Methyl-2-oxobutanoic acid + Acetyl-CoA <=> alpha-Isopropylmalate. alpha-Isopropylmalate + CoA <=> Acetyl-CoA + 3-Methyl-2-oxobutanoic acid + H2O (R01213, EC 2.3.3.13). Catalysed by 2-isopropylmalate synthase: LVJ81_10890, leuA (LVJ81_13045).
2. alpha-Isopropylmalate <=> (2R,3S)-3-Isopropylmalate. alpha-Isopropylmalate <=> 2-Isopropylmaleate + H2O (R03968, EC 4.2.1.33). Catalysed by 3-isopropylmalate/(R)-2-methylmalate dehydratase large subunit: leuC (LVJ81_05500); 3-isopropylmalate/(R)-2-methylmalate dehydratase small subunit: leuD (LVJ81_05490). Then: (2R,3S)-3-Isopropylmalate <=> 2-Isopropylmaleate + H2O (R04001, EC 4.2.1.33). Catalysed by 3-isopropylmalate/(R)-2-methylmalate dehydratase large subunit: leuC; 3-isopropylmalate/(R)-2-methylmalate dehydratase small subunit: leuD.
3. (2R,3S)-3-Isopropylmalate => 4-Methyl-2-oxopentanoate. (2R,3S)-3-Isopropylmalate + NAD+ <=> (2S)-2-Isopropyl-3-oxosuccinate + NADH + H+ (R04426, EC 1.1.1.85). Catalysed by 3-isopropylmalate dehydrogenase: leuB (LVJ81_05485). Then: 4-Methyl-2-oxopentanoate + CO2 <=> (2S)-2-Isopropyl-3-oxosuccinate (R01652). Non-enzymatic.

Reaction sequence 9:
1. D-Glucose 1-phosphate <=> dTDP-glucose. dTTP + D-Glucose 1-phosphate <=> Diphosphate + dTDP-glucose (R02328, EC 2.7.7.24). Catalysed by glucose-1-phosphate thymidylyltransferase: rfbA (LVJ81_10680).
2. dTDP-glucose <=> dTDP-4-oxo-6-deoxy-D-glucose. dTDP-glucose <=> dTDP-4-oxo-6-deoxy-D-glucose + H2O (R06513, EC 4.2.1.46). Catalysed by dTDP-glucose 4,6-dehydratase: rfbB (LVJ81_10675).
3. dTDP-4-oxo-6-deoxy-D-glucose <=> dTDP-4-dehydro-beta-L-rhamnose (R06514, EC 5.1.3.13). Catalysed by dTDP-4-dehydrorhamnose 3,5-epimerase: rfbC (LVJ81_10685).
4. dTDP-4-dehydro-beta-L-rhamnose <=> dTDP-L-rhamnose. dTDP-L-rhamnose + NADP+ <=> dTDP-4-dehydro-beta-L-rhamnose + NADPH + H+ (R02777, EC 1.1.1.133). Catalysed by dTDP-4-dehydrorhamnose reductase: rfbD (LVJ81_10690).

Reaction sequence 10:
1. Chorismate <=> Prephenate (R01715, EC 5.4.99.5). Catalysed by chorismate mutase / prephenate dehydratase: pheA (LVJ81_02135).
2. Prephenate <=> Phenylpyruvate. Prephenate <=> Phenylpyruvate + H2O + CO2 (R01373, EC 4.2.1.51). Catalysed by chorismate mutase / prephenate dehydratase: pheA.
3. Phenylpyruvate <=> L-Phenylalanine. L-Phenylalanine + 2-Oxoglutarate <=> Phenylpyruvate + L-Glutamate (R00694, EC 2.6.1.57, 2.6.1.9). Catalysed by histidinol-phosphate aminotransferase: hisC (LVJ81_04070), hisC (LVJ81_11455); aromatic-amino-acid transaminase: LVJ81_02785.

Reaction sequence 11:
1. L-Serine <=> O-Acetyl-L-serine. L-Serine + Acetyl-CoA <=> O-Acetyl-L-serine + CoA (R00586, EC 2.3.1.30). Catalysed by serine O-acetyltransferase: cysE (LVJ81_02810).
2. O-Acetyl-L-serine + Hydrogen sulfide <=> L-Cysteine. O-Acetyl-L-serine + Hydrogen sulfide <=> L-Cysteine + Acetate (R00897, EC 2.5.1.47). Catalysed by cysteine synthase: cysK (LVJ81_07225).

Reaction sequence 12 (genes listed for only part of it):
1. 5-Phospho-alpha-D-ribose 1-diphosphate <=> 1-(5-Phospho-D-ribosyl)-ATP. 1-(5-Phospho-D-ribosyl)-ATP + Diphosphate <=> ATP + 5-Phospho-alpha-D-ribose 1-diphosphate (R01071, EC 2.4.2.17). Catalysed by ATP phosphoribosyltransferase: hisG (LVJ81_00080); ATP phosphoribosyltransferase regulatory subunit: LVJ81_10775.
2. 1-(5-Phospho-D-ribosyl)-ATP <=> Phosphoribosyl-AMP. 1-(5-Phospho-D-ribosyl)-ATP + H2O <=> Phosphoribosyl-AMP + Diphosphate (R04035, EC 3.6.1.31). Catalysed by phosphoribosyl-ATP pyrophosphohydrolase: LVJ81_04105.
3. Phosphoribosyl-AMP <=> 5-(5-Phospho-D-ribosylaminoformimino)-1-(5-phosphoribosyl)-imidazole-4-carboxamide. Phosphoribosyl-AMP + H2O <=> 5-(5-Phospho-D-ribosylaminoformimino)-1-(5-phosphoribosyl)-imidazole-4-carboxamide (R04037, EC 3.5.4.19). Catalysed by phosphoribosyl-AMP cyclohydrolase: hisI (LVJ81_04100).
4. 5-(5-Phospho-D-ribosylaminoformimino)-1-(5-phosphoribosyl)-imidazole-4-carboxamide <=> N-(5'-Phospho-D-1'-ribulosylformimino)-5-amino-1-(5''-phospho-D-ribosyl)-4-imidazolecarboxamide (R04640, EC 5.3.1.16). Catalysed by phosphoribosylformimino-5-aminoimidazole carboxamide ribotide isomerase: hisA (LVJ81_04085).
5. N-(5'-Phospho-D-1'-ribulosylformimino)-5-amino-1-(5''-phospho-D-ribosyl)-4-imidazolecarboxamide <=> D-erythro-1-(Imidazol-4-yl)glycerol 3-phosphate. N-(5'-Phospho-D-1'-ribulosylformimino)-5-amino-1-(5''-phospho-D-ribosyl)-4-imidazolecarboxamide + L-Glutamine <=> D-erythro-1-(Imidazol-4-yl)glycerol 3-phosphate + 1-(5'-Phosphoribosyl)-5-amino-4-imidazolecarboxamide + L-Glutamate (R04558, EC 4.3.2.10). Catalysed by imidazole glycerol-phosphate synthase subunit HisF: hisF (LVJ81_04095); imidazole glycerol-phosphate synthase subunit HisH: hisH (LVJ81_04080).
6. D-erythro-1-(Imidazol-4-yl)glycerol 3-phosphate <=> 3-(Imidazol-4-yl)-2-oxopropyl phosphate. Reaction R03457. No gene is listed for this step.
7. 3-(Imidazol-4-yl)-2-oxopropyl phosphate <=> L-Histidinol phosphate. L-Histidinol phosphate + 2-Oxoglutarate <=> 3-(Imidazol-4-yl)-2-oxopropyl phosphate + L-Glutamate (R03243, EC 2.6.1.9). Catalysed by histidinol-phosphate aminotransferase: hisC.
8. L-Histidinol phosphate <=> L-Histidinol. L-Histidinol phosphate + H2O <=> L-Histidinol + Orthophosphate (R03013, EC 3.1.3.15). Catalysed by histidinol-phosphatase: LVJ81_09395.
9. L-Histidinol <=> L-Histidinal. L-Histidinol + NAD+ <=> L-Histidinal + NADH + H+ (R03012, EC 1.1.1.23). Catalysed by histidinol dehydrogenase: hisD (LVJ81_00365).
10. L-Histidinal <=> L-Histidine. L-Histidinal + H2O + NAD+ <=> L-Histidine + NADH + H+ (R01163, EC 1.1.1.23). Catalysed by histidinol dehydrogenase: hisD.

Reaction sequence 13 (genes listed for only part of it):
1. Pyruvate <=> (S)-2-Acetolactate. (S)-2-Acetolactate + CO2 <=> 2 Pyruvate (R00226, EC 2.2.1.6). Catalysed by acetolactate synthase I/II/III large subunit: ilvB (LVJ81_07800); acetolactate synthase I/III small subunit: ilvN (LVJ81_07795).
2. (S)-2-Acetolactate <=> 3-Hydroxy-3-methyl-2-oxobutanoic acid (R05071, EC 1.1.1.86). Catalysed by ketol-acid reductoisomerase: ilvC (LVJ81_07790).
3. 3-Hydroxy-3-methyl-2-oxobutanoic acid <=> (R)-2,3-Dihydroxy-3-methylbutanoate. (R)-2,3-Dihydroxy-3-methylbutanoate + NADP+ <=> 3-Hydroxy-3-methyl-2-oxobutanoic acid + NADPH + H+ (R04440, EC 1.1.1.86). Catalysed by ketol-acid reductoisomerase: ilvC.
- Alternative to steps 2-3: (S)-2-Acetolactate => (R)-2,3-Dihydroxy-3-methylbutanoate. (R)-2,3-Dihydroxy-3-methylbutanoate + NADP+ <=> (S)-2-Acetolactate + NADPH + H+ (R04439, EC 1.1.1.86). Catalysed by ketol-acid reductoisomerase: ilvC.
4. (R)-2,3-Dihydroxy-3-methylbutanoate <=> 3-Methyl-2-oxobutanoic acid. (R)-2,3-Dihydroxy-3-methylbutanoate <=> 3-Methyl-2-oxobutanoic acid + H2O (R04441, EC 4.2.1.9). Catalysed by dihydroxy-acid dehydratase: ilvD (LVJ81_08630).
5. 3-Methyl-2-oxobutanoic acid <=> L-Valine. Reaction R01214. No gene is listed for this step.
6. New starting compound: 2-Oxobutanoate <=> (S)-2-Aceto-2-hydroxybutanoate. Pyruvate + 2-Oxobutanoate <=> (S)-2-Aceto-2-hydroxybutanoate + CO2 (R08648, EC 2.2.1.6). Catalysed by acetolactate synthase I/II/III large subunit: ilvB; acetolactate synthase I/III small subunit: ilvN.
7. (S)-2-Aceto-2-hydroxybutanoate <=> (R)-3-Hydroxy-3-methyl-2-oxopentanoate (R05069, EC 1.1.1.86). Catalysed by ketol-acid reductoisomerase: ilvC.
8. (R)-3-Hydroxy-3-methyl-2-oxopentanoate <=> (R)-2,3-Dihydroxy-3-methylpentanoate. (R)-2,3-Dihydroxy-3-methylpentanoate + NADP+ <=> (R)-3-Hydroxy-3-methyl-2-oxopentanoate + NADPH + H+ (R05068, EC 1.1.1.86). Catalysed by ketol-acid reductoisomerase: ilvC.
9. (R)-2,3-Dihydroxy-3-methylpentanoate <=> (S)-3-Methyl-2-oxopentanoic acid. (R)-2,3-Dihydroxy-3-methylpentanoate <=> (S)-3-Methyl-2-oxopentanoic acid + H2O (R05070, EC 4.2.1.9). Catalysed by dihydroxy-acid dehydratase: ilvD.
10. (S)-3-Methyl-2-oxopentanoic acid <=> L-Isoleucine. Reaction R02199. No gene is listed for this step.

Reaction sequence 14 (genes listed for only part of it):
1. GTP <=> 2,5-Diamino-6-(5-phospho-D-ribosylamino)pyrimidin-4(3H)-one. GTP + 4 H2O <=> Formate + 2,5-Diamino-6-(5-phospho-D-ribosylamino)pyrimidin-4(3H)-one + 2 Orthophosphate (R00425, EC 3.5.4.25). Catalysed by GTP cyclohydrolase II: ribA (LVJ81_07745); 3,4-dihydroxy 2-butanone 4-phosphate synthase / GTP cyclohydrolase II: LVJ81_03450.
2. 2,5-Diamino-6-(5-phospho-D-ribosylamino)pyrimidin-4(3H)-one <=> 5-Amino-6-(5'-phosphoribosylamino)uracil. 2,5-Diamino-6-(5-phospho-D-ribosylamino)pyrimidin-4(3H)-one + H2O <=> 5-Amino-6-(5'-phosphoribosylamino)uracil + Ammonia (R03459, EC 3.5.4.26). Catalysed by diaminohydroxyphosphoribosylaminopyrimidine deaminase / 5-amino-6-(5-phosphoribosylamino)uracil reductase: ribD (LVJ81_10670).
3. 5-Amino-6-(5'-phosphoribosylamino)uracil <=> 5-Amino-6-(5'-phospho-D-ribitylamino)uracil. 5-Amino-6-(5'-phospho-D-ribitylamino)uracil + NADP+ <=> 5-Amino-6-(5'-phosphoribosylamino)uracil + NADPH + H+ (R03458, EC 1.1.1.193). Catalysed by diaminohydroxyphosphoribosylaminopyrimidine deaminase / 5-amino-6-(5-phosphoribosylamino)uracil reductase: ribD.
4. 5-Amino-6-(5'-phospho-D-ribitylamino)uracil <=> 5-Amino-6-(1-D-ribitylamino)uracil. Reaction R07280. No gene is listed for this step.
5. New starting compound: D-Ribulose 5-phosphate <=> L-3,4-Dihydroxybutan-2-one 4-phosphate. D-Ribulose 5-phosphate <=> L-3,4-Dihydroxybutan-2-one 4-phosphate + Formate (R07281, EC 4.1.99.12). Catalysed by 3,4-dihydroxy 2-butanone 4-phosphate synthase / GTP cyclohydrolase II: LVJ81_03450.
6. 5-Amino-6-(1-D-ribitylamino)uracil + L-3,4-Dihydroxybutan-2-one 4-phosphate <=> 6,7-Dimethyl-8-(D-ribityl)lumazine. 5-Amino-6-(1-D-ribitylamino)uracil + L-3,4-Dihydroxybutan-2-one 4-phosphate <=> 6,7-Dimethyl-8-(D-ribityl)lumazine + 2 H2O + Orthophosphate (R04457, EC 2.5.1.78). Catalysed by 6,7-dimethyl-8-ribityllumazine synthase: ribH (LVJ81_07045).
7. 6,7-Dimethyl-8-(D-ribityl)lumazine <=> Riboflavin. 2 6,7-Dimethyl-8-(D-ribityl)lumazine <=> Riboflavin + 5-Amino-6-(1-D-ribitylamino)uracil (R00066, EC 2.5.1.9). Catalysed by riboflavin synthase: LVJ81_03455.
8. Riboflavin <=> FMN. ATP + Riboflavin <=> ADP + FMN (R00549, EC 2.7.1.26). Catalysed by riboflavin kinase / FMN adenylyltransferase: ribF (LVJ81_10320).
9. FMN <=> FAD. ATP + FMN <=> Diphosphate + FAD (R00161, EC 2.7.7.2). Catalysed by riboflavin kinase / FMN adenylyltransferase: ribF.

Reaction sequence 15 (genes listed for only part of it):
1. D-Glyceraldehyde 3-phosphate + Pyruvate <=> 1-Deoxy-D-xylulose 5-phosphate. Pyruvate + D-Glyceraldehyde 3-phosphate <=> 1-Deoxy-D-xylulose 5-phosphate + CO2 (R05636, EC 2.2.1.7). Catalysed by 1-deoxy-D-xylulose-5-phosphate synthase: dxs (LVJ81_11830).
2. 1-Deoxy-D-xylulose 5-phosphate <=> 2-C-Methyl-D-erythritol 4-phosphate. 2-C-Methyl-D-erythritol 4-phosphate + NADP+ <=> 1-Deoxy-D-xylulose 5-phosphate + NADPH + H+ (R05688, EC 1.1.1.267). Catalysed by 1-deoxy-D-xylulose-5-phosphate reductoisomerase: ispC (LVJ81_11030).
3. 2-C-Methyl-D-erythritol 4-phosphate <=> 4-(Cytidine 5'-diphospho)-2-C-methyl-D-erythritol. 2-C-Methyl-D-erythritol 4-phosphate + CTP <=> 4-(Cytidine 5'-diphospho)-2-C-methyl-D-erythritol + Diphosphate (R05633, EC 2.7.7.60). Catalysed by 2-C-methyl-D-erythritol 4-phosphate cytidylyltransferase: ispD (LVJ81_02090).
4. 4-(Cytidine 5'-diphospho)-2-C-methyl-D-erythritol <=> 2-Phospho-4-(cytidine 5'-diphospho)-2-C-methyl-D-erythritol. 4-(Cytidine 5'-diphospho)-2-C-methyl-D-erythritol + ATP <=> 2-Phospho-4-(cytidine 5'-diphospho)-2-C-methyl-D-erythritol + ADP (R05634, EC 2.7.1.148). Catalysed by 4-diphosphocytidyl-2-C-methyl-D-erythritol kinase: ispE (LVJ81_01200).
5. 2-Phospho-4-(cytidine 5'-diphospho)-2-C-methyl-D-erythritol <=> 2-C-Methyl-D-erythritol 2,4-cyclodiphosphate. 2-Phospho-4-(cytidine 5'-diphospho)-2-C-methyl-D-erythritol <=> 2-C-Methyl-D-erythritol 2,4-cyclodiphosphate + CMP (R05637, EC 4.6.1.12). Catalysed by 2-C-methyl-D-erythritol 2,4-cyclodiphosphate synthase: ispF (LVJ81_02095).
6. 2-C-Methyl-D-erythritol 2,4-cyclodiphosphate <=> 1-Hydroxy-2-methyl-2-butenyl 4-diphosphate. 2-C-Methyl-D-erythritol 2,4-cyclodiphosphate + 2 Reduced ferredoxin <=> 1-Hydroxy-2-methyl-2-butenyl 4-diphosphate + H2O + 2 Oxidized ferredoxin (R08689, EC 1.17.7.1). Catalysed by (E)-4-hydroxy-3-methylbut-2-enyl-diphosphate synthase: ispG (LVJ81_02050). Alternatively: 1-Hydroxy-2-methyl-2-butenyl 4-diphosphate + H2O + Oxidized flavodoxin <=> 2-C-Methyl-D-erythritol 2,4-cyclodiphosphate + Reduced flavodoxin (R10859, EC 1.17.7.3). Catalysed by (E)-4-hydroxy-3-methylbut-2-enyl-diphosphate synthase: ispG.
7. 1-Hydroxy-2-methyl-2-butenyl 4-diphosphate <=> Isopentenyl diphosphate. 1-Hydroxy-2-methyl-2-butenyl 4-diphosphate + 2 Reduced ferredoxin + 2 H+ <=> Isopentenyl diphosphate + 2 Oxidized ferredoxin + H2O (R05884, EC 1.17.7.4). Catalysed by 4-hydroxy-3-methylbut-2-en-1-yl diphosphate reductase: ispH (LVJ81_01890).
8. Isopentenyl diphosphate <=> Dimethylallyl diphosphate. Reaction R01123. No gene is listed for this step.

Reaction sequence 16 (genes listed for only part of it):
1. L-Aspartate <=> 4-Phospho-L-aspartate. Reaction R00480 (LVJ81_07160), as in step 1 of reaction sequence 7.
2. 4-Phospho-L-aspartate <=> L-Aspartate 4-semialdehyde. Reaction R02291 (asd), as in step 2 of reaction sequence 7.
3. L-Aspartate 4-semialdehyde <=> (2S,4S)-4-Hydroxy-2,3,4,5-tetrahydrodipicolinate. L-Aspartate 4-semialdehyde + Pyruvate <=> (2S,4S)-4-Hydroxy-2,3,4,5-tetrahydrodipicolinate + H2O (R10147, EC 4.3.3.7). Catalysed by 4-hydroxy-tetrahydrodipicolinate synthase: dapA (LVJ81_04485), dapA (LVJ81_08225).
4. (2S,4S)-4-Hydroxy-2,3,4,5-tetrahydrodipicolinate <=> 2,3,4,5-Tetrahydrodipicolinate. 2,3,4,5-Tetrahydrodipicolinate + NAD+ + H2O <=> (2S,4S)-4-Hydroxy-2,3,4,5-tetrahydrodipicolinate + NADH + H+ (R04198, EC 1.17.1.8). Catalysed by 4-hydroxy-tetrahydrodipicolinate reductase: dapB (LVJ81_07855). Alternatively: 2,3,4,5-Tetrahydrodipicolinate + NADP+ + H2O <=> (2S,4S)-4-Hydroxy-2,3,4,5-tetrahydrodipicolinate + NADPH + H+ (R04199, EC 1.17.1.8). Catalysed by 4-hydroxy-tetrahydrodipicolinate reductase: dapB.
5. 2,3,4,5-Tetrahydrodipicolinate <=> LL-2,6-Diaminoheptanedioate. Reaction R07613. No gene is listed for this step.
6. LL-2,6-Diaminoheptanedioate <=> meso-2,6-Diaminoheptanedioate (R02735, EC 5.1.1.7). Catalysed by diaminopimelate epimerase: dapF (LVJ81_08940).
7. meso-2,6-Diaminoheptanedioate <=> L-Lysine. meso-2,6-Diaminoheptanedioate <=> L-Lysine + CO2 (R00451, EC 4.1.1.20). Catalysed by diaminopimelate decarboxylase: lysA (LVJ81_11425).

Reaction sequence 17 (genes listed for only part of it):
1. Ammonia <=> L-Glutamine. ATP + L-Glutamate + Ammonia <=> ADP + Orthophosphate + L-Glutamine (R00253, EC 6.3.1.2). Catalysed by glutamine synthetase: LVJ81_02525, LVJ81_04360, glnA (LVJ81_07870), LVJ81_08525.
2. L-Glutamine <=> Carbamoyl phosphate. 2 ATP + L-Glutamine + HCO3- + H2O <=> 2 ADP + Orthophosphate + L-Glutamate + Carbamoyl phosphate (R00575, EC 6.3.5.5). Catalysed by carbamoyl-phosphate synthase large subunit: carB (LVJ81_11360); carbamoyl-phosphate synthase small subunit: carA (LVJ81_11375).
3. Carbamoyl phosphate <=> L-Citrulline. Carbamoyl phosphate + L-Ornithine <=> Orthophosphate + L-Citrulline (R01398, EC 2.1.3.3). Catalysed by ornithine carbamoyltransferase: argF (LVJ81_09730).
4. L-Citrulline <=> N-(L-Arginino)succinate. ATP + L-Citrulline + L-Aspartate <=> AMP + Diphosphate + N-(L-Arginino)succinate (R01954, EC 6.3.4.5). Catalysed by argininosuccinate synthase: argG (LVJ81_04590).
5. N-(L-Arginino)succinate <=> L-Arginine. N-(L-Arginino)succinate <=> Fumarate + L-Arginine (R01086, EC 4.3.2.1). Catalysed by argininosuccinate lyase: argH (LVJ81_06300).
6. L-Arginine <=> CO2 + Ammonia. Reaction R13308. No gene is listed for this step.

Reaction sequence 18 (genes listed for only part of it):
1. Dimethylallyl diphosphate + Isopentenyl diphosphate <=> Geranyl diphosphate. Dimethylallyl diphosphate + Isopentenyl diphosphate <=> Diphosphate + Geranyl diphosphate (R01658, EC 2.5.1.1). Catalysed by farnesyl diphosphate synthase: LVJ81_00030.
2. Geranyl diphosphate + Isopentenyl diphosphate <=> trans,trans-Farnesyl diphosphate. Geranyl diphosphate + Isopentenyl diphosphate <=> Diphosphate + trans,trans-Farnesyl diphosphate (R02003, EC 2.5.1.10). Catalysed by farnesyl diphosphate synthase: LVJ81_00030.
3. trans,trans-Farnesyl diphosphate + Isopentenyl diphosphate <=> Geranylgeranyl diphosphate. Reaction R02061. No gene is listed for this step.

Further reactions:
- 3-Oxo-OPC8-CoA <=> OPC6-CoA. OPC6-CoA + Acetyl-CoA <=> CoA + 3-Oxo-OPC8-CoA (R07891, EC 2.3.1.16). Catalysed by acetyl-CoA acyltransferase: LVJ81_10850.
- 3-Oxo-OPC6-CoA <=> OPC4-CoA. OPC4-CoA + Acetyl-CoA <=> CoA + 3-Oxo-OPC6-CoA (R07895, EC 2.3.1.16). Catalysed by acetyl-CoA acyltransferase: LVJ81_10850.
- 3-Oxo-OPC4-CoA <=> (+)-7-Isojasmonic acid CoA. (+)-7-Isojasmonic acid CoA + Acetyl-CoA <=> CoA + 3-Oxo-OPC4-CoA (R07899, EC 2.3.1.16). Catalysed by acetyl-CoA acyltransferase: LVJ81_10850.
- Geranylgeranyl diphosphate <=> Prephytoene diphosphate. 2 Geranylgeranyl diphosphate <=> Diphosphate + Prephytoene diphosphate (R02065, EC 2.5.1.32). Catalysed by 15-cis-phytoene synthase: hpnD (LVJ81_09805).
- Prephytoene diphosphate <=> 15-cis-Phytoene. Prephytoene diphosphate <=> Diphosphate + 15-cis-Phytoene (R04218, EC 2.5.1.32). Catalysed by 15-cis-phytoene synthase: hpnD.
- Acetyl-CoA <=> Acetoacetyl-CoA. 2 Acetyl-CoA <=> CoA + Acetoacetyl-CoA (R00238, EC 2.3.1.16, 2.3.1.9). Catalysed by acetyl-CoA C-acetyltransferase: LVJ81_07255; acetyl-CoA acyltransferase: LVJ81_10850.
- trans-Anhydromevalonate 5-phosphate <=> Isopentenyl phosphate. trans-Anhydromevalonate 5-phosphate <=> Isopentenyl phosphate + CO2 (R12895, EC 4.1.1.126). Catalysed by flavin prenyltransferase: LVJ81_08170.
- 2-Phosphoglycolate <=> Glycolate. 2-Phosphoglycolate + H2O <=> Glycolate + Orthophosphate (R01334, EC 3.1.3.18). Catalysed by phosphoglycolate phosphatase: LVJ81_03180, LVJ81_07035, LVJ81_11180.
- Glycolate + Oxygen <=> Glyoxylate + Hydrogen peroxide (R00475, EC 1.1.3.15). Catalysed by glycolate dehydrogenase FAD-linked subunit: LVJ81_09590; glycolate dehydrogenase FAD-binding subunit: glcE (LVJ81_09595); glycolate dehydrogenase iron-sulfur subunit: glcF (LVJ81_09600).
- Glyoxylate + L-Glutamate <=> 2-Oxoglutarate + Glycine. Glycine + 2-Oxoglutarate <=> Glyoxylate + L-Glutamate (R00372, EC 2.6.1.-). Catalysed by 2-aminoadipate transaminase: LVJ81_03675.
- Glycine <=> L-Serine. 5,10-Methylenetetrahydrofolate + Glycine + H2O <=> Tetrahydrofolate + L-Serine (R00945, EC 2.1.2.1). Catalysed by glycine hydroxymethyltransferase: LVJ81_06685, LVJ81_09355.
- Hydroxypyruvate <=> D-Glycerate. D-Glycerate + NAD+ <=> Hydroxypyruvate + NADH + H+ (R01388, EC 1.1.1.29). Catalysed by glycerate dehydrogenase: LVJ81_12815.
- Glycine <=> Ammonia. Glycine + Tetrahydrofolate + NAD+ <=> 5,10-Methylenetetrahydrofolate + Ammonia + CO2 + NADH + H+ (R01221, EC 1.4.1.27). Catalysed by glycine cleavage system P protein (glycine dehydrogenase): gcvP (LVJ81_12005); dihydrolipoyl dehydrogenase: LVJ81_01170, lpdA (LVJ81_01335), lpdA (LVJ81_04400); glycine cleavage system T protein (aminomethyltransferase): gcvT (LVJ81_12035); glycine cleavage system H protein: gcvH (LVJ81_12030).
- Demethylmenaquinol <=> Menaquinol. Demethylmenaquinol + S-Adenosyl-L-methionine <=> Menaquinol + S-Adenosyl-L-homocysteine (R09736, EC 2.1.1.163). Catalysed by demethylmenaquinone methyltransferase / 2-methoxy-6-polyprenyl-1,4-benzoquinol methylase: ubiE.
- 3,4-Dihydroxy-L-phenylalanine <=> 4,5-seco-Dopa. 3,4-Dihydroxy-L-phenylalanine + Oxygen <=> 4,5-seco-Dopa (R08836, EC 1.13.11.-). Catalysed by 4,5-DOPA dioxygenase extradiol: ygiD (LVJ81_07400).
- D-Mannose 6-phosphate <=> D-Mannose 1-phosphate (R01818, EC 5.4.2.8). Catalysed by phosphomannomutase / phosphoglucomutase: LVJ81_08905.

The pathway described above: Biosynthesis of secondary metabolites - Vitreoscilla stercoraria
KEGG pathway vst01110
Class: Pathway map
